Dioxin degradation in Micavibrio aeruginosavorus (strain ARL-13)
Subsystem of Path2Models BMID000000140406, a genome-scale metabolic model of Micavibrio aeruginosavorus (strain ARL-13). It holds 2 reactions and 2 genes.
The model assigns no subsystems; reactions are grouped by the KEGG pathway of their KEGG reaction, so a group may be only a fragment of its pathway. Arrows are two-way because the pipeline did not curate directions.

1. acetaldehyde:NAD+ oxidoreductase (CoA-acetylating) (MNXR353_i), EC 1.2.1.10
   H(+) + NADH(2-) + acetyl-CoA(4-) ⇌ CoA + acetaldehyde + NAD(+)  (intracellular)
   Genes: MetaCyc_GJBW_1668_MONOMER

2. R03966 (MNXR59574_i), EC 5.3.2.-, 5.3.2.6
   (3E)-2-oxohex-3-enedioate ⇌ (3E)-2-oxohex-3-enedioate  (intracellular)
   Genes: MICA_1922